Model Exported from COBRA Toolbox (hongzhonglu/yeast_GEM_multi_omics_analysis): Cysteine and methionine metabolism
Organism: Saccharomyces cerevisiae S288C
22 reactions and 23 genes.

- 5'-S-methyl-5'-thioadenosine + phosphate -> adenine + S-methyl-5-thio-alpha-D-ribose 1-phosphate in the cytoplasm. 5'-methylthioadenosine phosphorylase, encoded by MEU1 [YLR017W].
- S-methyl-5-thio-alpha-D-ribose 1-phosphate <-> S-methyl-5-thio-D-ribulose 1-phosphate in the cytoplasm. 5-methylthioribose-1-phosphate isomerase, encoded by MRI1 [YPR118W].
- S-methyl-5-thio-D-ribulose 1-phosphate -> 5-(methylsulfanyl)-2,3-dioxopentyl phosphate + H2O in the cytoplasm. 5-methylthio-5-deoxy-D-ribulose 1-phosphate dehydratase, encoded by MDE1 [YJR024C]. MetaNetX ID curated (PR #220)
- 5-(methylsulfanyl)-2,3-dioxopentyl phosphate + 3 H2O -> 4-methylthio-2-oxobutanoate + formate + 6 H+ + phosphate in the cytoplasm. 2,3-diketo-5-methylthio-1-phosphopentane degradation reaction, encoded by UTR4 [YEL038W] and ADI1 [YMR009W].
- 4-methylthio-2-oxobutanoate + L-glutamate -> 2-oxoglutarate + L-methionine in the cytoplasm. 2-keto-4-methylthiobutyrate transamination, encoded by BAT1 [YHR208W] or BAT2 [YJR148W] or ARO8 [YGL202W] or ARO9 [YHR137W].
- 2-oxobutanoate + L-glutamate <-> 2-oxoglutarate + 2-aminobutanoate in the cytoplasm. 2-aminobutanoate:2-oxoglutarate aminotransferase, no gene assigned. added after the Biolog update (PR #149); 2-aminobutanoate_N Source
- ATP + H2O + L-methionine -> diphosphate + phosphate + S-adenosyl-L-methionine in the cytoplasm. methionine adenosyltransferase, encoded by SAM2 [YDR502C] or SAM1 [YLR180W].
- L-homocysteine + S-adenosyl-L-methionine -> H+ + L-methionine + S-adenosyl-L-homocysteine in the cytoplasm. homocysteine S-methyltransferase, encoded by MHT1 [YLL062C] or SAM4 [YPL273W].
- H2O + N(alpha)-acetyl-L-methionine <-> acetate + L-methionine in the cytoplasm. N-Acyl-Aliphatic-L-Amino Acid Amidohydrolase, no gene assigned. added after the Biolog update (PR #149); N(alpha)-acetyl-L-methionine_S Source
- H2O + S-adenosyl-L-homocysteine -> adenosine + L-homocysteine in the cytoplasm. adenosylhomocysteinase, encoded by SAH1 [YER043C].
- 5-methyltetrahydropteroyltri-L-glutamic acid + L-homocysteine -> L-methionine + tetrahydropteroyltri-L-glutamic acid in the cytoplasm. 5-methyltetrahydropteroyltriglutamate-homocysteine S-methyltransferase, encoded by MET6 [YER091C].
- 5-methyltetrahydrofolate + L-homocysteine -> L-methionine + THF in the cytoplasm. methionine synthase, encoded by MET6 [YER091C]. model.S(601,584) curated (PR #222)
- hydrogen sulfide + O-succinyl-L-homoserine <-> L-homocysteine + succinate in the cytoplasm. O4-succinyl-L-homoserine:hydrogen sulfide S-(3-amino-3-carboxypropyl)transferase; O-succinyl-L-homoserine succinate-lyase (adding hydrogen sulfide), encoded by STR2 [YJR130C] or HSU1 [YLL058W] or YML082W.
- L-cysteine + O-succinyl-L-homoserine <-> H+ + L-cystathionine + succinate in the cytoplasm. O-succinylhomoserine lyase (L-cysteine), encoded by HSU1 [YLL058W] or YML082W or CYS3 [YAL012W].
- H2O + L-cystathionine -> 2-oxobutanoate + ammonium + L-cysteine in the cytoplasm. cystathionine g-lyase, encoded by CYS3 [YAL012W].
- CoA + H+ + N-acetyl-L-cysteine <-> acetyl-CoA + L-cysteine in the cytoplasm. Amino-Acid N-Acetyltransferase, no gene assigned.
- acetyl-CoA + L-homoserine -> CoA + O-acetyl-L-homoserine in the cytoplasm. homoserine O-trans-acetylase, encoded by MET2 [YNL277W].
- hydrogen sulfide + O-acetyl-L-homoserine -> acetate + L-homocysteine in the cytoplasm. O-acetylhomoserine (thiol)-lyase, encoded by MET17 [YLR303W]. model.S(601,655) curated (PR #222)
- H2O + O-succinyl-L-homoserine -> 2-oxobutanoate + ammonium + H+ + succinate in the cytoplasm. O-Succinyl-L-homoserine succinate-lyase (deaminating; 2-oxobutanoate-forming), encoded by HSU1 [YLL058W] or YML082W. added after new annotation (PR #142) | rxnDirection curated (PR #227)
- S-sulfanyl-[L-cysteine desulfurase] + [disordered-form [Fe-S] cluster scaffold protein] -> S-sulfanyl-[cysteine desulfurase]-[disordered-form scaffold protein] complex in the cytoplasm. Iron sulfur cluster assembly protein 2, mitochondrial (Iron sulfur cluster scaffold protein 2), encoded by ISU2 [YOR226C] or ISU1 [YPL135W]. added after new annotation (PR #142)
- H2O + 3-sulfino-L-alanine -> H+ + L-alanine + sulphite in the cytoplasm. 3-Sulfino-L-alanine 4-carboxy-lyase, no gene assigned.
- H2O + L-cysteate -> ammonium + H+ + pyruvate + sulphite in the cytoplasm. L-cysteate bisulfite-lyase (deaminating), no gene assigned.